# Two-component system - Streptomyces sp. F41
KEGG pathway stfi02020
Organism: Streptomyces sp. F41 (Prokaryotes > Bacteria > Actinomycetota > Streptomyces)
Projected from a reference pathway through KEGG orthologs, so not all of it need apply to this organism.
Only part of this genome's gene assignments is listed here.
Class: Environmental Information Processing > Signal transduction

[Genes]
- mtrA (WID27_24210): two-component system, OmpR family, response regulator MtrA [K07670]
